A KEGG organism pathway
Organism: Bifidobacterium animalis subsp. lactis ATCC 27673 (Prokaryotes > Bacteria > Actinomycetota > Bifidobacterium)
Genes are placed on KEGG's reference pathway by orthology. The organism may not use every step.

Genes
- secE (BLAC_01550): preprotein translocase subunit SecE [K03073]
- secG (BLAC_04320): preprotein translocase subunit SecG [K03075]
- secY (BLAC_02015): preprotein translocase subunit SecY [K03076]
- BLAC_04190: preprotein translocase, YajC subunit [K03210]
- BLAC_08090: Preprotein translocase subunit [K03217]
- BLAC_05590: preprotein translocase subunit SecA [K03070; EC 7.4.2.8]
- BLAC_00985: signal recognition particle-docking protein FtsY [K03110]
- BLAC_01370: signal recognition particle protein [K03106; EC 3.6.5.4]

The pathway described above: Bacterial secretion system - Bifidobacterium animalis subsp. lactis ATCC 27673
KEGG pathway banl03070
Class: Environmental Information Processing > Membrane transport

Gram-negative bacteria secrete a wide range of proteins whose functions include biogenesis of organelles, such as pilli and flagella, nutrient acquisition, virulence, and efflux of drugs and other toxins. Six distinct secretion systems have been shown to mediate protein export through the inner and outer membranes of Gram-negative bacteria. These pathways are highly conserved throughout the Gram-negative bacterial species. In Gram-positive bacteria, secreted proteins are commonly translocated across the single membrane by the Sec pathway or the two-arginine (Tat) pathway.
